Path2Models BMID000000141196: Nicotinate and nicotinamide metabolism
Organism: Frankia sp. (strain CcI3)
20 reactions and 23 genes.
The model assigns no subsystems; reactions are grouped by the KEGG pathway of their KEGG reaction, so a group may be only a fragment of its pathway. Arrows are two-way because the pipeline did not curate directions.

- H(+) + hydrogen peroxide + Iminoaspartate <-> dioxygen + L-aspartate(1-) in the intracellular. L-aspartate:oxygen oxidoreductase (EC 1.4.3.16), encoded by Francci3_4377 or MetaCyc_GI1F_4444_MONOMER.
- H(+) + H(+) + Iminoaspartate + NADPH <-> L-aspartate(1-) + NADP(+) in the intracellular. L-aspartate:NADP+ oxidoreductase (deaminating) (EC 1.4.1.21), encoded by Francci3_4377.
- H(+) + H(+) + NADH(2-) + Iminoaspartate <-> L-aspartate(1-) + NAD(+) in the intracellular. L-aspartate:NAD+ oxidoreductase (deaminating) (EC 1.4.1.21), encoded by Francci3_4377.
- H2O + ATP + deamido-NAD(2-) + L-glutamine zwitterion <-> H(+) + diphosphate(3-) + AMP + NAD(+) + L-glutamate in the intracellular. Deamido-NAD+:L-glutamine amido-ligase (AMP-forming) (EC 6.3.1.5, 6.3.5.1), encoded by Francci3_3146 or MetaCyc_GI1F_3183_MONOMER.
- H(+) + ATP + beta-nicotinamide D-ribonucleotide <-> diphosphate(3-) + NAD(+) in the intracellular. ATP:nicotinamide-nucleotide adenylyltransferase (EC 2.7.7.1, 2.7.7.18), encoded by Francci3_1232.
- H(+) + NADP(+) + ADP <-> ATP + NAD(+) in the intracellular. ATP:NAD+ 2'-phosphotransferase (EC 2.7.1.23), encoded by Francci3_3159 or Francci3_2946 or Francci3_2947 or Francci3_2948 or Francci3_3883 or MetaCyc_GI1F_3196_MONOMER.
- NADPH + NAD(+) <-> NADH(2-) + NADP(+) in the intracellular. NADPH:NAD+ oxidoreductase (EC 1.6.1.1, 1.6.1.2), encoded by Francci3_3883 or Francci3_2946 or Francci3_2947 or Francci3_2948 or Francci3_3159 or MetaCyc_GI1F_3934_MONOMER.
- H(+) + diphosphate(3-) + AMP + NAD(+) <-> NH4(+) + ATP + deamido-NAD(2-) in the intracellular. deamido-NAD+:ammonia ligase (AMP-forming) (EC 6.3.1.5, 6.3.5.1), encoded by Francci3_3146 or MetaCyc_GI1F_3183_MONOMER.
- H(+) + nicotinate beta-D-ribonucleotide + ATP <-> diphosphate(3-) + deamido-NAD(2-) in the intracellular. ATP:nicotinamide-nucleotide adenylyltransferase (EC 2.7.7.1, 2.7.7.18), encoded by Francci3_1232 or MetaCyc_GI1F_1256_MONOMER.
- 2 H(+) + 5-phosphoribosyl diphosphate + quinolinate(2-) <-> diphosphate(3-) + CO(2) + nicotinate beta-D-ribonucleotide in the intracellular. Nicotinate-nucleotide:pyrophosphate phosphoribosyltransferase (carboxylating) (EC 2.4.2.19), encoded by Francci3_4378 or MetaCyc_GI1F_4445_MONOMER.
- H(+) + nicotinate + 5-phosphoribosyl diphosphate <-> diphosphate(3-) + nicotinate beta-D-ribonucleotide in the intracellular. Nicotinate D-ribonucleotide:diphosphate phosphoribosyltransferase (EC 2.4.2.11), encoded by Francci3_0860 or MetaCyc_GI1F_877_MONOMER.
- H2O + beta-nicotinamide D-ribonucleotide <-> NH4(+) + nicotinate beta-D-ribonucleotide in the intracellular. Nicotinamide-D-ribonucleotide amidohydrolase (EC 3.5.1.42), no gene assigned.
- H2O + nicotinamide <-> NH4(+) + nicotinate in the intracellular. Nicotinamide amidohydrolase (EC 3.5.1.19), encoded by Francci3_1355 or MetaCyc_GI1F_2436_MONOMER.
- H(+) + nicotinate + alpha-D-ribose 1-phosphate(2-) <-> beta-D-ribosylnicotinate + phosphate in the intracellular. Nicotinate D-ribonucleoside:orthophosphate ribosyltransferase (EC 2.4.2.1), encoded by Francci3_0691.
- H2O + NAD(+) <-> H(+) + nicotinamide + ADP-D-ribose in the intracellular. NAD nucleosidase, mitochondrial (EC 3.2.2.5, 3.2.2.6, 3.5.1.-), no gene assigned.
- H(+) + nicotinamide + alpha-D-ribose 1-phosphate(2-) <-> beta-nicotinamide D-riboside + phosphate in the intracellular. N-Ribosylnicotinamide:orthophosphate ribosyltransferase (EC 2.4.2.1), encoded by Francci3_0691.
- H2O + beta-nicotinamide D-ribonucleotide <-> H(+) + nicotinamide + D-ribose 5-phosphate in the intracellular. Nicotinamide D-ribonucleotide phosphoribohydrolase (EC 3.2.2.14), no gene assigned.
- H2O + NAD(+) <-> 2 H(+) + AMP + beta-nicotinamide D-ribonucleotide in the intracellular. NAD+ phosphohydrolase (EC 3.6.1.22, 3.6.1.9, 6.5.1.2), no gene assigned.
- Iminoaspartate + glycerone phosphate <-> 2 H2O + quinolinate(2-) + phosphate in the intracellular. glycerone phosphate:iminosuccinate alkyltransferase (cyclizing) (EC 2.5.1.72), encoded by Francci3_3122 or MetaCyc_GI1F_3159_MONOMER.
- pyruvate + propionate <-> (2R,3S)-2,3-dimethylmalate in the intracellular. 2,3-Dimethylmalate pyruvate-lyase (EC 4.1.3.32), encoded by MetaCyc_GI1F_2689_MONOMER.